allOutput (diCenzo-GC/S_meliloti_pSymA_swapping): beta-Alanine metabolism
Organism: an organism or community that the file does not name
4 reactions and 5 genes.
The model file names no subsystems; reactions are grouped by the subsystem or pathway that their identifiers have in BiGG, VMH, KEGG or MetaCyc, so a group may be only a fragment of its pathway.

- H+ + Malonyl-CoA <-> CO2 + Acetyl-CoA in the cytosol. Malonyl-CoA carboxy-lyase (EC 4.1.1.9), encoded by Annotated_BL225C.CDS.11017.
- CoA + NAD + 3-Oxopropanoate <-> NADH + CO2 + Acetyl-CoA in the cytosol. 3-Oxopropanoate:NAD+ oxidoreductase (decarboxylating, (EC 1.2.1.18, 1.2.1.27), encoded by Annotated_BL225C.CDS.7479.
- 3-Oxopropanoate + L-Alanine <-> Pyruvate + beta-Alanine in the cytosol. L-Alanine:3-oxopropanoate aminotransferase (EC 2.6.1.18), encoded by Annotated_BL225C.CDS.10195 or Annotated_BL225C.CDS.9362.
- ATP + beta-Alanine + Pantoate -> PAN + PPi + AMP in the cytosol. Pantoate beta alanine ligase AMP forming (EC 6.3.2.1), encoded by Annotated_BL225C.CDS.9116.

Genes: Annotated_BL225C.CDS.11017, Annotated_BL225C.CDS.7479, Annotated_BL225C.CDS.10195, Annotated_BL225C.CDS.9362, Annotated_BL225C.CDS.9116